Reactions with no subsystem in Saccharomyces cerevisiae S288C
Subsystem of Results_151012_ethanol_0.25_iMM904_NADcorrected_1127_FTHFLm_YPEtoh (tlawrence3/Tasmanian-Devil), a genome-scale metabolic model of Saccharomyces cerevisiae S288C. It holds 15 reactions and 15 genes.

reaction | equation | compartment | EC | gene rule | PMID
R_ACCOACr | Acetyl_CoA + ATP + Bicarbonate <=> ADP + H + Malonyl_CoA + Phosphate | cytosol | - | ACC1 | -
R_ALCD2if | Ethanol + Nicotinamide adenine dinucleotide => Acetaldehyde + H + Nicotinamide adenine dinucleotide reduced | cytosol | - | ADH2 | -
R_AP4AHr | P1 P4 Bis 5 adenosyl tetraphosphate + H2O <=> 2 ADP + 2 H | cytosol | - | HNT2 | -
R_DHFRi | 7 8 Dihydrofolate + H + Nicotinamide adenine dinucleotide phosphate reduced => Nicotinamide adenine dinucleotide phosphate + 5 6 7 8 Tetrahydrofolate | cytosol | - | DFR1 | -
R_biomass_published | 1.1348 1 3 beta D Glucan [cytosol] + 0.4588 L_Alanine [cytosol] + 0.046 AMP [cytosol] + 0.1607 L_Arginine [cytosol] + 0.1017 L_Asparagine [cytosol] + 0.2975 L_Aspartate [cytosol] + 59.276 ATP [cytosol] + 1e-06 cAMP [cytosol] + 1e-06 Chitin monomer [cytosol] + 0.0447 CMP [cytosol] + 1e-06 Coenzyme_A [cytosol] + 0.0066 L_Cysteine [cytosol] + 0.0036 dAMP [cytosol] + 0.0024 dCMP [cytosol] + 0.0024 dGMP [cytosol] + 0.0036 dTMP [cytosol] + 0.0007 Ergosterol [cytosol] + 1e-06 Flavin adenine dinucleotide oxidized [cytosol] + 0.1054 L_Glutamine [cytosol] + 0.3018 L_Glutamate [cytosol] + 0.2904 Glycine [cytosol] + 0.5185 Glycogen [cytosol] + 0.046 GMP [cytosol] + 1e-06 Reduced_glutathione [cytosol] + 59.276 H2O [cytosol] + 0.0663 L_Histidine [cytosol] + 0.1927 L_Isoleucine [cytosol] + 0.2964 L_Leucine [cytosol] + 0.2862 L_Lysine [cytosol] + 0.8079 Mannan [cytosol] + 0.0507 L_Methionine [cytosol] + 1e-06 Nicotinamide adenine dinucleotide [cytosol] + 6e-06 Phosphatidate yeast specific [cytosol] + 6e-05 Phosphatidylcholine yeast specific [cytosol] + 4.5e-05 phosphatidylethanolamine yeast specific [cytosol] + 0.1339 L_Phenylalanine [cytosol] + 1e-06 Protoheme [mitochondrion] + 0.1647 L_Proline [cytosol] + 1.7e-05 phosphatidylserine yeast specific [cytosol] + 5.3e-05 phosphatidyl 1D myo inositol yeast specific [cytosol] + 1e-06 Ubiquinone_6 [mitochondrion] + 0.00099 Riboflavin [cytosol] + 0.1854 L_Serine [cytosol] + 0.02 Sulfate [cytosol] + 1e-06 5 6 7 8 Tetrahydrofolate [cytosol] + 1e-06 Thiamin_triphosphate [cytosol] + 0.1914 L_Threonine [cytosol] + 0.0234 Trehalose [cytosol] + 6.6e-05 triglyceride yeast specific [cytosol] + 0.0284 L_Tryptophan [cytosol] + 0.102 L_Tyrosine [cytosol] + 0.0599 UMP [cytosol] + 0.2646 L_Valine [cytosol] + 0.0015 zymosterol [cytosol] => 59.276 ADP [cytosol] + 58.7 H [cytosol] + 59.305 Phosphate [cytosol] | several | - | - | -
R_G5SADr | L Glutamate 5 semialdehyde <=> 1 Pyrroline 5 carboxylate + H2O + H | cytosol | - | - | -
R_GLUDyi | 2_Oxoglutarate + H + Nicotinamide adenine dinucleotide phosphate reduced + Ammonium => L_Glutamate + H2O + Nicotinamide adenine dinucleotide phosphate | cytosol | - | GDH1 or GDH3 | -
R_HSDyi | L Aspartate 4 semialdehyde + H + Nicotinamide adenine dinucleotide phosphate reduced => L_Homoserine + Nicotinamide adenine dinucleotide phosphate | cytosol | - | HOM6 | -
R_NNAT | ATP + H + Nicotinate D ribonucleotide => Deamino_NAD + Diphosphate | cytosol | - | NMA1 or NMA2 | -
R_OCBTi | Carbamoyl_phosphate + Ornithine => L_Citrulline + H + Phosphate | cytosol | - | ARG3 | -
R_PDHcm | Dihydrolipoamide + Nicotinamide adenine dinucleotide => H + Lipoamide + Nicotinamide adenine dinucleotide reduced | mitochondrion | - | KGD1 and KGD2 and LPD1 | -
R_PRMICIi | 1 5 Phosphoribosyl 5 5 phosphoribosylamino methylideneaminoimidazole 4 carboxamide => 5 5 phospho 1 deoxyribulos 1 ylamino methylideneamino 1 5 phosphoribosyl imidazole 4 carboxamide | cytosol | - | HIS6 | -
R_PSCVTi | Phosphoenolpyruvate + Shikimate 5 phosphate => 5 O 1 Carboxyvinyl 3 phosphoshikimate + Phosphate | cytosol | - | ARO1 | -
R_SHK3D | 3_Dehydroshikimate + H + Nicotinamide adenine dinucleotide phosphate reduced => Nicotinamide adenine dinucleotide phosphate + Shikimate | cytosol | - | ARO1 | -
R_TMPKr | ATP + Thiamin_monophosphate <=> ADP + Thiamine_diphosphate | cytosol | - | - | -